One subsystem of AGORA2 Cronobacter sakazakii 701, a genome-scale metabolic model of Cronobacter sakazakii 701, version 2.01: 191 reactions and 86 genes.

1. Demand for ATP, Cytosolic
   ATP + H2O => ADP + H+ + phosphate  (cytosol)

2. DNA replication
   => DNA replication  (cytosol)
   Genes: (BN129_RS20860 or BN129_RS20865) and unknown genes and (gyrB or BN129_RS20875) and (BN129_RS02730 or BN129_RS02735 or BN129_RS02720) and unknown genes and (BN129_RS14610 or BN129_RS14650) and (BN129_RS20855 or BN129_RS15850) and unknown genes and BN129_RS05390 and (BN129_RS17145 or dnaG) and unknown genes

3. Protein biosynthesis
   => Protein biosynthesis  (cytosol)
   Genes: BN129_RS07570 and BN129_RS18730 and BN129_RS23295 and BN129_RS08925 and BN129_RS08940 and unknown gene and BN129_RS18765 and BN129_RS23855 and BN129_RS11040 and BN129_RS16885 and BN129_RS02645 and BN129_RS18775 and BN129_RS18815 and unknown gene and BN129_RS18725 and BN129_RS18720 and BN129_RS17140 and BN129_RS19885 and BN129_RS23105 and BN129_RS18695 and BN129_RS15420 and BN129_RS18715 and BN129_RS18795 and unknown genes and BN129_RS08945 and BN129_RS08280 and BN129_RS18800 and BN129_RS19055 and BN129_RS18705 and BN129_RS15940 and unknown gene and BN129_RS18750 and BN129_RS20255 and unknown gene and BN129_RS11025 and BN129_RS08935 and unknown gene and BN129_RS18850 and BN129_RS17905 and BN129_RS18805 and unknown gene and BN129_RS04650 and BN129_RS11655 and BN129_RS18785 and BN129_RS01925 and BN129_RS17910 and BN129_RS18755 and BN129_RS18685 and BN129_RS18760 and BN129_RS14175 and BN129_RS18740 and unknown gene and BN129_RS22770 and unknown gene and BN129_RS18700 and unknown gene and BN129_RS07290 and BN129_RS02760 and BN129_RS18820 and BN129_RS18810 and BN129_RS23110 and BN129_RS18745 and BN129_RS18770 and BN129_RS09670 and BN129_RS22760 and BN129_RS22765 and BN129_RS12905 and BN129_RS23300 and BN129_RS23405 and unknown gene and BN129_RS20250 and BN129_RS17920 and BN129_RS18780 and BN129_RS18855 and unknown gene and BN129_RS05400

4. RNA transcription
   => RNA transcription  (cytosol)
   Genes: unknown genes and (rnc or BN129_RS16205) and unknown genes and BN129_RS23385 and BN129_RS11030 and BN129_RS18690 and (BN129_RS20850 or rnpA) and BN129_RS22780 and unknown genes

Boundary reactions, cytosol, leaves the system: 5-deoxyribose; 5-Methylthio-D-ribose; Hydroquinone; KDO(2)-lipid IV(A) with laurate.

Boundary reactions, cytosol, both ways: 4,5-dihydroxy-2,3-pentanedione; Produced biomass.

Boundary reactions, extracellular space, both ways: (S)-propane-1,2-diol; meso-2,6-Diaminoheptanedioate; 2-Dehydro-3-deoxy-D-gluconate; 2-Hydroxyphenylacetate; 5-Aminosalicylic Acid (Mesalamine); 5-Fluorouracil; 7-Aminoclonazepam; chenodeoxycholate; L-cysteate(1-); Acetate; N-Acetyl-5-Aminosalicylic Acid; Acetaldehyde; N-acetyl-D-glucosamine; N-Acetylisoniazid; N-acetylneuraminate; (R)-Acetoin; Adenosylcobalamin; 2-Oxoglutarate; D-alanine; L-alanine; L-alanyl-L-aspartate; L-alanyl-L-glutamine; L-alanyl-L-glutamate; L-alanylglycine; L-alanyl-L-histidine; L-alanyl-L-leucine; L-alanyl-L-threonine; 7-Amino Nitrozepam; L-arabinose; Arabinotriose; Arbutin; L-arginine; arsenite; arsenate; L-aspartate; butanesulfonate; calcium(2+); Cob(I)alamin; Cob(II)alamin; Cadmium; cellobiose; L-cysteinylglycine; Chloramphenicol; Choline; Cholate; Chloride; Carbon dioxide; Co2+; cytosine; Cu2+; Clonazepam; deoxycholic acid; glycochenodeoxycholate; Deoxyguanosine; Diacetyl; 2-deoxy-D-ribose; ethanesulfonate; Ethanol; 5-Fluorocytosine; Fe3+; Ferrichrome; Folate; Formate; D-Fructose; Fumarate; D-Galactose; D-Galactonate; galactitol; D-Galacturonate; D-Glucosamine; glycolaldehyde; glycocholate; D-glucose; D-gluconate; D-glucuronate; L-glutamine; L-glutamate; Glycine; Glycyl-L-asparagine; Glycyl-L-aspartate; glycine betaine; Glycerol; Glycerol 3-phosphate; Gly-Cys; Glycyl-L-glutamine; Glycyl-L-glutamate; Glycylleucine; Glycyl-L-methionine; Glycylphenylalanine; Glycylproline; Glycyl-L-tyrosine; proton; Water; Hexadecanoate (n-C16:0); hexanesulfonate; Hg2+; L-histidine; Hypoxanthine; L-isoleucine; Isethionic acid; Isoniazid; potassium; Kestose (2 fru, 1 glc inulin-type fructo-oligosaccharide); Kestopentaose (4 fru, 1 glc inulin-type fructo-oligosaccharide); Kestotetraose (3 fru, 1 glc inulin-type fructo-oligosaccharide); D-lactate; L-lactate; Lactulose; Lactose; L-leucine; L-lysine; L-Lyxose; L-malate; Maltose; Maltohexaose; maltotriose; D-Mannose; mannotriose (beta-1,4); Melibiose; D-Methionine; L-methionine; L-methionyl-L-alanine; L-methionine-R-sulfoxide; L-Methionine Sulfoxide; magnesium; Mn2+; D-Mannitol; 3-(n-Morpholino)Propanesulfonic Acid; Menaquinone 7; methanesulfonate; Sodium; Nitrosochloramphenicol; Ammonium; nickel; NMN; Nitrite; Nitrate; Nitrazepam, Benzalin, Neozepam; O2; octadecanoate (n-C18:0); Ornithine; oxalate(2-); Lead; L-phenylalanine; Protoheme; hydrogenphosphate; (R)-Pantothenate; Diphosphate; Phenylpropanoate; L-proline.

Boundary reactions, extracellular space, both ways: Putrescine; Pyruvate; Raffinose; D-ribose; Riboflavin; L-Rhamnose; Salicin; D-glucitol; D-serine; L-serine; sulfate; Spermidine; Stachyose; Succinate; Sucrose; sulfoacetate; Taurine; taurocholate; taurochenodeoxycholate; Taurodeoxycholic acid; Thiamin; L-threonine; Trehalose; L-tryptophan; thiosulfate(2-); tetradecanoate (n-C14:0); L-tyrosine; uracil; L-valine; aldehydo-D-xylose; Zinc.

Subsystem: Exchange/demand reaction